Phenylalanine metabolism in Ochrobactrum intermedium LMG 3301
Subsystem of AGORA 1.03 Ochrobactrum intermedium LMG 3301, a genome-scale metabolic model of Ochrobactrum intermedium LMG 3301. It holds 15 reactions and 26 genes.

reaction | equation | compartment | EC | gene rule | PMID
L-Arogenate hydro-lyase | L-Arogenate + H+ → CO2 + H2O + L-phenylalanine | cytosol | 4.2.1.51, 4.2.1.91 | 641118.3.peg.2504 | -
Phenylalanine Transaminase | 2-Oxoglutarate + L-phenylalanine ⇌ L-glutamate(1-) + keto-phenylpyruvate | cytosol | 2.6.1.1, 2.6.1.5, 2.6.1.57 | (g.2725.peg.1167 or g.2725.peg.4132) and (g.2725.peg.1167 or g.2725.peg.4132) | -
Phenylpyruvate:Oxygen Oxidoreductase (Hydroxylating, Decarboxylating) | O2 + keto-phenylpyruvate → 2-Hydroxyphenylacetate + CO2 | cytosol | 1.13.11.27 | g.2725.peg.3279 or g.2725.peg.3279 | -
3-deoxy-D-arabino-heptulosonate 7-phosphate synthetase | D-Erythrose 4-phosphate + H2O + Phosphoenolpyruvate → 2-Dehydro-3-deoxy-D-arabino-heptonate 7-phosphate + phosphate | cytosol | 2.5.1.54 | unknown gene and g.2725.peg.292 and unknown gene | -
3-dehydroquinate synthase | 2-Dehydro-3-deoxy-D-arabino-heptonate 7-phosphate → 3-Dehydroquinate + phosphate | cytosol | 4.2.3.4 | g.2725.peg.1139 or g.2725.peg.1039 | -
3-dehydroquinate dehydratase, irreversible | 3-Dehydroquinate → 3-Dehydroshikimate + H2O | cytosol | 4.2.1.10 | g.2725.peg.738 | -
shikimate dehydrogenase | 3-Dehydroshikimate + H+ + NADPH ⇌ NADP+ + Shikimate | cytosol | 1.1.1.25, 1.1.1.282 | g.2725.peg.1602 or g.2725.peg.3942 | -
shikimate kinase | ATP + Shikimate → ADP + H+ + Shikimate 5-phosphate | cytosol | 2.7.1.71 | 641118.3.peg.2400 | -
3-phosphoshikimate 1-carboxyvinyltransferase | Phosphoenolpyruvate + Shikimate 5-phosphate ⇌ 5-O-(1-Carboxyvinyl)-3-phosphoshikimate + phosphate | cytosol | 2.5.1.19 | 641118.3.peg.31 | -
chorismate synthase | 5-O-(1-Carboxyvinyl)-3-phosphoshikimate → chorismate + phosphate | cytosol | 4.2.3.5 | 641118.3.peg.503 | -
chorismate mutase | chorismate → Prephenate | cytosol | 5.4.99.5 | 641118.3.peg.2220 | -
L-arogenate:2-oxoglutarate aminotransferase | L-Arogenate + Oxaloacetate ⇌ L-aspartate(1-) + Prephenate | cytosol | - | 641118.3.peg.1043 or 641118.3.peg.1430 or 641118.3.peg.1648 or 641118.3.peg.2310 or 641118.3.peg.2336 or 641118.3.peg.2918 or 641118.3.peg.362 or 641118.3.peg.3989 or 641118.3.peg.707 or 641118.3.peg.967 | -
prephenate dehydratase | H+ + Prephenate → CO2 + H2O + keto-phenylpyruvate | cytosol | 4.2.1.51, 4.2.1.91 | 641118.3.peg.19 or 641118.3.peg.2504 | -
2-hydroxy-6-ketonona-2,4-dienedioic acid hydrolase | H2O + 2-Hydroxy-6-oxonona-2,4-diene-1,9-dioate → H+ + 2-Oxopent-4-enoate + Succinate | cytosol | 3.7.1.14 | g.2725.peg.380 | -
2-hydroxy-6-ketononotrienedioate hydrolase | H2O + 2-hydroxy-6-ketononatrienedioate → Fumarate + H+ + 2-Oxopent-4-enoate | cytosol | 3.7.1.14 | g.2725.peg.380 | -

Genes: 641118.3.peg.2504, 641118.3.peg.2220, 641118.3.peg.503, g.2725.peg.292, g.2725.peg.1139, g.2725.peg.1039, g.2725.peg.738, g.2725.peg.380, 641118.3.peg.1043, 641118.3.peg.1430, 641118.3.peg.1648, 641118.3.peg.2310, 641118.3.peg.2336, 641118.3.peg.2918, 641118.3.peg.362, 641118.3.peg.3989, 641118.3.peg.707, 641118.3.peg.967, g.2725.peg.1167, g.2725.peg.4132, 641118.3.peg.19, g.2725.peg.3279, 641118.3.peg.31, g.2725.peg.1602, g.2725.peg.3942, 641118.3.peg.2400